# Bacterial secretion system - Neisseria gonorrhoeae FA 1090
KEGG pathway ngo03070
Organism: Neisseria gonorrhoeae FA 1090 (Prokaryotes > Bacteria > Betaproteobacteria > Neisseria)
Derived from the reference map by orthology, which does not show that the pathway is active here.
Class: Environmental Information Processing > Membrane transport

[Genes]
NGO_0189: preprotein translocase subunit SecD [K03072]
NGO_0190: preprotein translocase subunit SecF [K03074]
NGO_1857: preprotein translocase subunit SecE [K03073]
NGO_0016: preprotein translocase subunit SecG [K03075]
secY (NGO_1822): preprotein translocase subunit SecY [K03076]
NGO_0188: preprotein translocase subunit YajC [K03210]
NGO_2178: insertase [K03217]
secA (NGO_0996): preprotein translocase subunit SecA [K03070; EC 7.4.2.8]
NGO_2060: cell division protein FtsY [K03110]
NGO_0116: preprotein translocase subunit SecB [K03071]
NGO_1700: signal recognition particle [K03106; EC 3.6.5.4]
NGO_0183: preprotein translocase subunit TatA [K03116]
NGO_0182: preprotein translocase subunit TatB [K03117]
NGO_0181: twin-arginine protein translocation system subunit TatC [K03118]
